TCA Cycle (SMP0512134)

Organism: Escherichia coli 536
Category: Metabolite Pathway / Metabolic
Propagated by homology from SMP0000802

Summary:
The citric acid cycle (also named tricarboxylic acid (TCA) cycle or the Krebs cycle), is a collection of 9 enzyme-catalyzed chemical reactions that occur in all living cells undergoing aerobic respiration. The citric acid cycle itself was officially identified in 1937 by Hans Adolf Krebs, who received the Nobel Prize for this discovery in 1953. In eukaryotes, the citric acid cycle occurs in the mitochondria. In prokaryotes, the TCA cycle occurs in the cytoplasm. The TCA cycle starts with acetyl-CoA, which is the “fuel†for the entire cycle. This important molecule comes from the breakdown of glycogen (a stored form of glucose), fats, and many amino acids. At beginning, acetyl-CoA first transfers its 2-carbon acetyl group to the 4-carbon acceptor compound called oxaloacetate to form the 6-carbon compound (citrate) for which the cycle is named. The resulting citrate will have numbers of chemical transformations, whereby it loses one carboxyl group (leading to the 5-carbon compound called alpha-ketoglutarate) and then a second carboxyl group (leading to the 4-carbon compound called succinate). Succinate molecule is further oxidized to fumarate, then malate and finally oxaloacetate. The regeneration of the 4-carbon oxaloacetate, allows the TCA cycle to continue. Oxidation step generates energy that is transferring energy-rich electrons for NAD+ to form NADH in TCA cycle. Each acetyl group will generate 3 NADH in TCA cycle.

References:
PMID 9421904, PMID 1541275, PMID 9097039, PMID 8202364, PMID 9278503, PMID 16738553, PMID 9352899, PMID 3112144, PMID 8905232, PMID 6376123, PMID 6376124, PMID 6352260, PMID 3002435, PMID 9097040